One subsystem of Latilactobacillus_curvatus_ELA214117_testmultiplegenomes (TheMEMOLab/SalmonMicrobialGenomeAtlas_SMGA), a genome-scale metabolic model of Latilactobacillus curvatus: 6 reactions and 6 genes.
The model file names no subsystems; reactions are grouped by the subsystem or pathway that their identifiers have in BiGG, VMH, KEGG or MetaCyc, so a group may be only a fragment of its pathway.

1. ATP thiamine diphosphotransferase, EC 2.7.6.2
   ATP + Thiamin => H+ + Thiamine diphosphate + AMP  (cytosol)
   Genes: Latilactobacillus_curvatus_ELA214117__testmultiplegenomes.RAST.CDS.140

2. ATP 4 amino 5 hydroxymethyl 2 methylpyrimidine 5 phosphotransferase, EC 2.7.1.49
   ATP + 4-Amino-5-hydroxymethyl-2-methylpyrimidine => ADP + H+ + 4-Amino-2-methyl-5-phosphomethylpyrimidine  (cytosol)
   Genes: (Latilactobacillus_curvatus_ELA214117__testmultiplegenomes.RAST.CDS.723 or Latilactobacillus_curvatus_ELA214117__testmultiplegenomes.RAST.CDS.1456 or Latilactobacillus_curvatus_ELA214117__testmultiplegenomes.RAST.CDS.507) or (Latilactobacillus_curvatus_ELA214117__testmultiplegenomes.RAST.CDS.1456 or Latilactobacillus_curvatus_ELA214117__testmultiplegenomes.RAST.CDS.723)

3. ATP 4 amino 2 methyl 5 phosphomethylpyrimidine phosphotransferase, EC 2.7.4.7
   ATP + H+ + 4-Amino-2-methyl-5-phosphomethylpyrimidine => ADP + 2-Methyl-4-amino-5-hydroxymethylpyrimidine diphosphate  (cytosol)
   Genes: Latilactobacillus_curvatus_ELA214117__testmultiplegenomes.RAST.CDS.507 or Latilactobacillus_curvatus_ELA214117__testmultiplegenomes.RAST.CDS.1456 or Latilactobacillus_curvatus_ELA214117__testmultiplegenomes.RAST.CDS.723

4. 2 methyl 4 amino 5 hydroxymethylpyrimidine diphosphate 4 methyl 5 2 phosphoethyl thiazole 2 methyl 4 aminopyridine 5 methenyltransferase, EC 2.5.1.3
   4-Methyl-5-(2-phosphoethyl)-thiazole + 2-Methyl-4-amino-5-hydroxymethylpyrimidine diphosphate => Diphosphate + Thiamin monophosphate  (cytosol)
   Genes: Latilactobacillus_curvatus_ELA214117__testmultiplegenomes.RAST.CDS.1458

5. thiamine phosphate diphosphorylase, EC 2.5.1.3
   2 H+ + 2-Methyl-4-amino-5-hydroxymethylpyrimidine diphosphate + 2-(2-Carboxy-4-methylthiazol-5-yl)ethyl phosphate => Diphosphate + CO2 + Thiamin monophosphate  (cytosol)
   Genes: Latilactobacillus_curvatus_ELA214117__testmultiplegenomes.RAST.CDS.1458

6. ATP 4 methyl 5 2 hydroxyethyl thiazole 2 phosphotransferase, EC 2.7.1.50
   ATP + 4-Methyl-5-(2-hydroxyethyl)-thiazole => ADP + H+ + 4-Methyl-5-(2-phosphoethyl)-thiazole  (cytosol)
   Genes: Latilactobacillus_curvatus_ELA214117__testmultiplegenomes.RAST.CDS.1455

Genes: Latilactobacillus_curvatus_ELA214117__testmultiplegenomes.RAST.CDS.140, Latilactobacillus_curvatus_ELA214117__testmultiplegenomes.RAST.CDS.1458, Latilactobacillus_curvatus_ELA214117__testmultiplegenomes.RAST.CDS.723, Latilactobacillus_curvatus_ELA214117__testmultiplegenomes.RAST.CDS.1456, Latilactobacillus_curvatus_ELA214117__testmultiplegenomes.RAST.CDS.507, Latilactobacillus_curvatus_ELA214117__testmultiplegenomes.RAST.CDS.1455

Subsystem: Thiamine metabolism